One subsystem of wMC1 (hongzhonglu/digital_cell_course), a genome-scale metabolic model of Saccharomyces cerevisiae S288C: 3162 reactions and 378 genes (part 8 of 19).
The model file names no subsystems; reactions are grouped by the subsystem or pathway that their identifiers have in BiGG, VMH, KEGG or MetaCyc, so a group may be only a fragment of its pathway.

- stearoyl-CoA [lipid particle] => stearoyl-CoA [cytoplasm]. stearoyl-CoA transport, cytoplasm-lipid particle (reversible), no gene assigned.
- 0.00957854 prot_P30624 [cytoplasm] + pmet_r_2198 [endoplasmic reticulum membrane] => stearoyl-CoA [endoplasmic reticulum membrane] + AMP [endoplasmic reticulum membrane] + diphosphate [endoplasmic reticulum membrane]. fatty-acid--CoA ligase (octadecanoate), ER membrane (No2), encoded by FAA1 [YOR317W].
- 0.00957854 prot_P47912 [cytoplasm] + pmet_r_2199 [endoplasmic reticulum membrane] => oleoyl-CoA [endoplasmic reticulum membrane] + AMP [endoplasmic reticulum membrane] + diphosphate [endoplasmic reticulum membrane]. fatty-acid--CoA ligase (octadecenoate), ER membrane (No1), encoded by FAA4 [YMR246W].
- oleoyl-CoA [endoplasmic reticulum membrane] => oleoyl-CoA [cytoplasm]. oleoyl-CoA transport, cytoplasm-ER membrane (reversible), no gene assigned.
- oleoyl-CoA [cytoplasm] => oleoyl-CoA [endoplasmic reticulum membrane]. oleoyl-CoA transport, cytoplasm-ER membrane, no gene assigned.
- oleoyl-CoA [cytoplasm] => oleoyl-CoA [lipid particle]. oleoyl-CoA transport, cytoplasm-lipid particle, no gene assigned.
- oleoyl-CoA [lipid particle] => oleoyl-CoA [cytoplasm]. oleoyl-CoA transport, cytoplasm-lipid particle (reversible), no gene assigned.
- oleoyl-CoA [cytoplasm] => oleoyl-CoA [mitochondrial membrane]. oleoyl-CoA transport, cytoplasm-mitochondrial membrane, no gene assigned.
- oleoyl-CoA [mitochondrial membrane] => oleoyl-CoA [cytoplasm]. oleoyl-CoA transport, cytoplasm-mitochondrial membrane (reversible), no gene assigned.
- 0.00957854 prot_P30624 [cytoplasm] + pmet_r_2199 [endoplasmic reticulum membrane] => oleoyl-CoA [endoplasmic reticulum membrane] + AMP [endoplasmic reticulum membrane] + diphosphate [endoplasmic reticulum membrane]. fatty-acid--CoA ligase (octadecenoate), ER membrane (No2), encoded by FAA1 [YOR317W].
- 0.00957854 prot_P47912 [cytoplasm] + pmet_r_2201 [lipid particle] => diphosphate [lipid particle] + AMP [lipid particle] + myristoyl-CoA [lipid particle]. fatty-acid--CoA ligase (tetradecanoate), lipid particle (No1), encoded by FAA4 [YMR246W].
- 0.00957854 prot_P30624 [cytoplasm] + pmet_r_2201 [lipid particle] => diphosphate [lipid particle] + AMP [lipid particle] + myristoyl-CoA [lipid particle]. fatty-acid--CoA ligase (tetradecanoate), lipid particle (No2), encoded by FAA1 [YOR317W].
- 0.00957854 prot_P47912 [cytoplasm] + pmet_r_2202 [lipid particle] => diphosphate [lipid particle] + AMP [lipid particle] + palmitoyl-CoA [lipid particle]. fatty-acid--CoA ligase (hexadecanoate), lipid particle (No1), encoded by FAA4 [YMR246W].
- 0.00957854 prot_P30624 [cytoplasm] + pmet_r_2202 [lipid particle] => diphosphate [lipid particle] + AMP [lipid particle] + palmitoyl-CoA [lipid particle]. fatty-acid--CoA ligase (hexadecanoate), lipid particle (No2), encoded by FAA1 [YOR317W].
- 0.00957854 prot_P47912 [cytoplasm] + pmet_r_2203 [lipid particle] => diphosphate [lipid particle] + AMP [lipid particle] + palmitoleoyl-CoA(4-) [lipid particle]. fatty-acid--CoA ligase (hexadecenoate), lipid particle (No1), encoded by FAA4 [YMR246W].
- 0.00957854 prot_P30624 [cytoplasm] + pmet_r_2203 [lipid particle] => diphosphate [lipid particle] + AMP [lipid particle] + palmitoleoyl-CoA(4-) [lipid particle]. fatty-acid--CoA ligase (hexadecenoate), lipid particle (No2), encoded by FAA1 [YOR317W].
- 0.00957854 prot_P47912 [cytoplasm] + pmet_r_2204 [lipid particle] => diphosphate [lipid particle] + AMP [lipid particle] + stearoyl-CoA [lipid particle]. fatty-acid--CoA ligase (octadecanoate), lipid particle (No1), encoded by FAA4 [YMR246W].
- 0.00957854 prot_P30624 [cytoplasm] + pmet_r_2204 [lipid particle] => diphosphate [lipid particle] + AMP [lipid particle] + stearoyl-CoA [lipid particle]. fatty-acid--CoA ligase (octadecanoate), lipid particle (No2), encoded by FAA1 [YOR317W].
- 0.00957854 prot_P47912 [cytoplasm] + pmet_r_2205 [lipid particle] => diphosphate [lipid particle] + AMP [lipid particle] + oleoyl-CoA [lipid particle]. fatty-acid--CoA ligase (octadecenoate), lipid particle (No1), encoded by FAA4 [YMR246W].
- 0.00957854 prot_P30624 [cytoplasm] + pmet_r_2205 [lipid particle] => diphosphate [lipid particle] + AMP [lipid particle] + oleoyl-CoA [lipid particle]. fatty-acid--CoA ligase (octadecenoate), lipid particle (No2), encoded by FAA1 [YOR317W].
- H2O [peroxisome] + trans-dec-2-enoyl-CoA [peroxisome] + 7.15922e-07 prot_Q02207 [cytoplasm] => (R)-3-hydroxydecanoyl-CoA [peroxisome]. 2-enoyl-CoA hydratase (3-hydroxydecanoyl-CoA) (No1), encoded by FOX2 [YKR009C].
- (R)-3-hydroxydecanoyl-CoA [peroxisome] + NAD [peroxisome] + 7.15922e-07 prot_Q02207 [cytoplasm] => 3-oxodecanoyl-CoA [peroxisome] + H+ [peroxisome] + NADH [peroxisome]. 3-hydroxyacyl-CoA dehydrogenase (3-oxodecanoyl-CoA) (No1), encoded by FOX2 [YKR009C].
- H2O [peroxisome] + trans-dodec-2-enoyl-CoA [peroxisome] + 7.15922e-07 prot_Q02207 [cytoplasm] => (R)-3-hydroxylauroyl-CoA [peroxisome]. 2-enoyl-CoA hydratase (3-hydroxydodecanoyl-CoA) (No1), encoded by FOX2 [YKR009C].
- (R)-3-hydroxylauroyl-CoA [peroxisome] + NAD [peroxisome] + 7.15922e-07 prot_Q02207 [cytoplasm] => 3-oxolauroyl-CoA [peroxisome] + H+ [peroxisome] + NADH [peroxisome]. 3-hydroxyacyl-CoA dehydrogenase (3-oxododecanoyl-CoA) (No1), encoded by FOX2 [YKR009C].
- H2O [peroxisome] + trans-tetradec-2-enoyl-CoA [peroxisome] + 7.15922e-07 prot_Q02207 [cytoplasm] => (S)-3-hydroxytetradecanoyl-CoA [peroxisome]. 2-enoyl-CoA hydratase (3-hydroxytetradecanoyl-CoA) (No1), encoded by FOX2 [YKR009C].
- (S)-3-hydroxytetradecanoyl-CoA [peroxisome] + NAD [peroxisome] + 7.15922e-07 prot_Q02207 [cytoplasm] => 3-oxotetradecanoyl-CoA [peroxisome] + H+ [peroxisome] + NADH [peroxisome]. 3-hydroxyacyl-CoA dehydrogenase (3-oxotetradecanoyl-CoA) (No1), encoded by FOX2 [YKR009C].
- H2O [peroxisome] + hexadec-2-enoyl-CoA [peroxisome] + 7.15922e-07 prot_Q02207 [cytoplasm] => (S)-3-hydroxypalmitoyl-CoA [peroxisome]. 2-enoyl-CoA hydratase (3-hydroxyhexadecanoyl-CoA) (No1), encoded by FOX2 [YKR009C].
- (S)-3-hydroxypalmitoyl-CoA [peroxisome] + NAD [peroxisome] + 7.15922e-07 prot_Q02207 [cytoplasm] => 3-oxopalmitoyl-CoA [peroxisome] + H+ [peroxisome] + NADH [peroxisome]. 3-hydroxyacyl-CoA dehydrogenase (3-oxohexadecanoyl-CoA) (No1), encoded by FOX2 [YKR009C].
- H2O [peroxisome] + trans-octadec-2-enoyl-CoA [peroxisome] + 7.15922e-07 prot_Q02207 [cytoplasm] => 3-hydroxyoctadecanoyl-CoA [peroxisome]. 2-enoyl-CoA hydratase (3-hydroxyoctadecanoyl-CoA) (No1), encoded by FOX2 [YKR009C].
- 3-hydroxyoctadecanoyl-CoA [peroxisome] + NAD [peroxisome] + 7.15922e-07 prot_Q02207 [cytoplasm] => 3-oxooctadecanoyl-CoA [peroxisome] + H+ [peroxisome] + NADH [peroxisome]. 3-hydroxyacyl-CoA dehydrogenase (3-oxooctadecanoyl-CoA) (No1), encoded by FOX2 [YKR009C].
- H2O [peroxisome] + trans-hexacos-2-enoyl-CoA [peroxisome] + 7.15922e-07 prot_Q02207 [cytoplasm] => (S)-3-hydroxyhexacosanoyl-CoA [peroxisome]. 2-enoyl-CoA hydratase (3-hydroxyhexacosanoyl-CoA) (No1), encoded by FOX2 [YKR009C].
- (S)-3-hydroxyhexacosanoyl-CoA [peroxisome] + NAD [peroxisome] + 7.15922e-07 prot_Q02207 [cytoplasm] => 3-oxohexacosanoyl-CoA [peroxisome] + H+ [peroxisome] + NADH [peroxisome]. 3-hydroxyacyl-CoA dehydrogenase (3-oxohexacosanoyl-CoA) (No1), encoded by FOX2 [YKR009C].
- H2O [peroxisome] + but-2-enoyl-CoA [peroxisome] + 7.15922e-07 prot_Q02207 [cytoplasm] => (R)-3-hydroxybutanoyl-CoA [peroxisome]. 2-enoyl-CoA hydratase (3-hydroxybutanoyl-CoA) (No1), encoded by FOX2 [YKR009C].
- NAD [peroxisome] + (R)-3-hydroxybutanoyl-CoA [peroxisome] + 7.15922e-07 prot_Q02207 [cytoplasm] => H+ [peroxisome] + NADH [peroxisome] + acetoacetyl-CoA [peroxisome]. 3-hydroxyacyl-CoA dehydrogenase (3-oxobutanoyl-CoA) (No1), encoded by FOX2 [YKR009C].
- H2O [peroxisome] + trans-hex-2-enoyl-CoA [peroxisome] + 7.15922e-07 prot_Q02207 [cytoplasm] => (R)-3-hydroxyhexanoyl-CoA [peroxisome]. 2-enoyl-CoA hydratase (3-hydroxyhexanoyl-CoA) (No1), encoded by FOX2 [YKR009C].
- NAD [peroxisome] + (R)-3-hydroxyhexanoyl-CoA [peroxisome] + 7.15922e-07 prot_Q02207 [cytoplasm] => H+ [peroxisome] + NADH [peroxisome] + 3-oxohexanoyl-CoA [peroxisome]. 3-hydroxyacyl-CoA dehydrogenase (3-oxohexanoyl-CoA) (No1), encoded by FOX2 [YKR009C].
- H2O [peroxisome] + trans-oct-2-enoyl-CoA [peroxisome] + 7.15922e-07 prot_Q02207 [cytoplasm] => (R)-3-hydroxyoctanoyl-CoA [peroxisome]. 2-enoyl-CoA hydratase (3-hydroxyoctanoyl-CoA) (No1), encoded by FOX2 [YKR009C].
- NAD [peroxisome] + (R)-3-hydroxyoctanoyl-CoA [peroxisome] + 7.15922e-07 prot_Q02207 [cytoplasm] => H+ [peroxisome] + NADH [peroxisome] + 3-oxooctanoyl-CoA [peroxisome]. 3-hydroxyacyl-CoA dehydrogenase (3-oxooctanoyl-CoA) (No1), encoded by FOX2 [YKR009C].
- H2O [peroxisome] + trans-icos-2-enoyl-CoA [peroxisome] + 7.15922e-07 prot_Q02207 [cytoplasm] => (R)-3-hydroxyicosanoyl-CoA [peroxisome]. 2-enoyl-CoA hydratase (3-hydroxyicosanoyl-CoA) (No1), encoded by FOX2 [YKR009C].
- NAD [peroxisome] + (R)-3-hydroxyicosanoyl-CoA [peroxisome] + 7.15922e-07 prot_Q02207 [cytoplasm] => H+ [peroxisome] + NADH [peroxisome] + 3-oxoicosanoyl-CoA [peroxisome]. 3-hydroxyacyl-CoA dehydrogenase (3-oxoicosanoyl-CoA) (No1), encoded by FOX2 [YKR009C].
- H2O [peroxisome] + trans-docos-2-enoyl-CoA [peroxisome] + 7.15922e-07 prot_Q02207 [cytoplasm] => (R)-3-hydroxydocosanoyl-CoA [peroxisome]. 2-enoyl-CoA hydratase (3-hydroxydocosanoyl-CoA) (No1), encoded by FOX2 [YKR009C].
- NAD [peroxisome] + (R)-3-hydroxydocosanoyl-CoA [peroxisome] + 7.15922e-07 prot_Q02207 [cytoplasm] => H+ [peroxisome] + NADH [peroxisome] + 3-oxodocosanoyl-CoA [peroxisome]. 3-hydroxyacyl-CoA dehydrogenase (3-oxodocosanoyl-CoA) (No1), encoded by FOX2 [YKR009C].
- H2O [peroxisome] + trans-tetracos-2-enoyl-CoA [peroxisome] + 7.15922e-07 prot_Q02207 [cytoplasm] => (R)-3-hydroxytetracosanoyl-CoA [peroxisome]. 2-enoyl-CoA hydratase (3-hydroxytetracosanoyl-CoA) (No1), encoded by FOX2 [YKR009C].
- NAD [peroxisome] + (R)-3-hydroxytetracosanoyl-CoA [peroxisome] + 7.15922e-07 prot_Q02207 [cytoplasm] => H+ [peroxisome] + NADH [peroxisome] + 3-oxotetracosanoyl-CoA [peroxisome]. 3-hydroxyacyl-CoA dehydrogenase (3-oxotetracosanoyl-CoA) (No1), encoded by FOX2 [YKR009C].
- H2O [peroxisome] + trans-2,cis-9-hexadecadienoyl-CoA [peroxisome] + 7.15922e-07 prot_Q02207 [cytoplasm] => (R)-3-hydroxy-cis-hexadec-9-enoyl-CoA [peroxisome]. 2-enoyl-CoA hydratase (3-hydroxy-cis-hexadec-9-enoyl-CoA) (No1), encoded by FOX2 [YKR009C].
- NAD [peroxisome] + (R)-3-hydroxy-cis-hexadec-9-enoyl-CoA [peroxisome] + 7.15922e-07 prot_Q02207 [cytoplasm] => H+ [peroxisome] + NADH [peroxisome] + 3-oxo-cis-hexadec-9-enoyl-CoA [peroxisome]. 3-hydroxyacyl-CoA dehydrogenase (3-oxo-cis-hexadec-9-enoyl-CoA) (No1), encoded by FOX2 [YKR009C].
- H2O [peroxisome] + trans-2,cis-7-tetradecadienoyl-CoA [peroxisome] + 7.15922e-07 prot_Q02207 [cytoplasm] => (R)-3-hydroxy-cis-tetradec-7-enoyl-CoA [peroxisome]. 2-enoyl-CoA hydratase (3-hydroxy-cis-tetradec-7-enoyl-CoA) (No1), encoded by FOX2 [YKR009C].
- NAD [peroxisome] + (R)-3-hydroxy-cis-tetradec-7-enoyl-CoA [peroxisome] + 7.15922e-07 prot_Q02207 [cytoplasm] => H+ [peroxisome] + NADH [peroxisome] + 3-oxo-cis-tetradec-7-enoyl-CoA [peroxisome]. 3-hydroxyacyl-CoA dehydrogenase (3-oxo-cis-tetradec-7-enoyl-CoA) (No1), encoded by FOX2 [YKR009C].
- H2O [peroxisome] + trans-2,cis-5-dodecadienoyl-CoA [peroxisome] + 7.15922e-07 prot_Q02207 [cytoplasm] => (R)-3-hydroxy-cis-dodec-5-enoyl-CoA [peroxisome]. 2-enoyl-CoA hydratase (3-hydroxy-cis-dodec-5-enoyl-CoA) (No1), encoded by FOX2 [YKR009C].
- NAD [peroxisome] + (R)-3-hydroxy-cis-dodec-5-enoyl-CoA [peroxisome] + 7.15922e-07 prot_Q02207 [cytoplasm] => H+ [peroxisome] + NADH [peroxisome] + 3-oxo-cis-dodec-5-enoyl-CoA [peroxisome]. 3-hydroxyacyl-CoA dehydrogenase (3-oxo-cis-dodec-5-enoyl-CoA) (No1), encoded by FOX2 [YKR009C].
- H2O [peroxisome] + trans-2,cis-9-octadecadienoyl-CoA [peroxisome] + 7.15922e-07 prot_Q02207 [cytoplasm] => (R)-3-hydroxy-cis-octadec-9-enoyl-CoA [peroxisome]. 2-enoyl-CoA hydratase (3-hydroxy-cis-octadec-9-enoyl-CoA) (No1), encoded by FOX2 [YKR009C].
- NAD [peroxisome] + (R)-3-hydroxy-cis-octadec-9-enoyl-CoA [peroxisome] + 7.15922e-07 prot_Q02207 [cytoplasm] => H+ [peroxisome] + NADH [peroxisome] + 3-oxo-cis-octadec-9-enoyl-CoA [peroxisome]. 3-hydroxyacyl-CoA dehydrogenase (3-oxo-cis-octadec-9-enoyl-CoA) (No1), encoded by FOX2 [YKR009C].
- H2O [peroxisome] + trans-2,cis-7-hexadecadienoyl-CoA [peroxisome] + 7.15922e-07 prot_Q02207 [cytoplasm] => (R)-3-hydroxy-cis-hexadec-7-enoyl-CoA [peroxisome]. 2-enoyl-CoA hydratase (3-hydroxy-cis-hexadec-7-enoyl-CoA) (No1), encoded by FOX2 [YKR009C].
- NAD [peroxisome] + (R)-3-hydroxy-cis-hexadec-7-enoyl-CoA [peroxisome] + 7.15922e-07 prot_Q02207 [cytoplasm] => H+ [peroxisome] + NADH [peroxisome] + 3-oxo-cis-hexadec-7-enoyl-CoA [peroxisome]. 3-hydroxyacyl-CoA dehydrogenase (3-oxo-cis-hexadec-7-enoyl-CoA) (No1), encoded by FOX2 [YKR009C].
- H2O [peroxisome] + trans-2,cis-5-tetradecadienoyl-CoA [peroxisome] + 7.15922e-07 prot_Q02207 [cytoplasm] => (R)-3-hydroxy-cis-tetradec-5-enoyl-CoA [peroxisome]. 2-enoyl-CoA hydratase (3-hydroxy-cis-tetradec-5-enoyl-CoA) (No1), encoded by FOX2 [YKR009C].
- NAD [peroxisome] + (R)-3-hydroxy-cis-tetradec-5-enoyl-CoA [peroxisome] + 7.15922e-07 prot_Q02207 [cytoplasm] => H+ [peroxisome] + NADH [peroxisome] + 3-oxo-cis-tetradec-5-enoyl-CoA [peroxisome]. 3-hydroxyacyl-CoA dehydrogenase (3-oxo-cis-tetradec-5-enoyl-CoA) (No1), encoded by FOX2 [YKR009C].
- trans-3,cis-5-dodecadienoyl-CoA [peroxisome] + 4.2735e-05 prot_Q08558 [cytoplasm] => trans-2,trans-4-dodecadienoyl-CoA [peroxisome]. delta(3,5)-delta(2,4)-dienoyl-CoA isomerase (trans-3,cis-5-dodecadienoyl-CoA) (No1), encoded by DCI1 [YOR180C].
- trans-3,cis-5-tetradecadienoyl-CoA [peroxisome] + 4.2735e-05 prot_Q08558 [cytoplasm] => trans-2,trans-4-tetradecadienoyl-CoA [peroxisome]. delta(3,5)-delta(2,4)-dienoyl-CoA isomerase (trans-3,cis-5-tetradecadienoyl-CoA) (No1), encoded by DCI1 [YOR180C].
- pmet_r_2308 [endoplasmic reticulum membrane] + 0.0030259 prot_P32784 [cytoplasm] => coenzyme A [endoplasmic reticulum membrane] + 1-acyl-sn-glycerol 3-phosphate (16:0) [endoplasmic reticulum membrane]. glycerol-3-phosphate acyltransferase (16:0), ER membrane (No1), encoded by SCT1 [YBL011W].
- pmet_r_2308 [endoplasmic reticulum membrane] + 0.0030259 prot_P36148 [cytoplasm] => coenzyme A [endoplasmic reticulum membrane] + 1-acyl-sn-glycerol 3-phosphate (16:0) [endoplasmic reticulum membrane]. glycerol-3-phosphate acyltransferase (16:0), ER membrane (No2), encoded by GPT2 [YKR067W].
- 0.0030259 prot_P32784 [cytoplasm] + pmet_r_2309 [endoplasmic reticulum membrane] => coenzyme A [endoplasmic reticulum membrane] + 1-acyl-sn-glycerol 3-phosphate (16:1) [endoplasmic reticulum membrane]. glycerol-3-phosphate acyltransferase (16:1), ER membrane (No1), encoded by SCT1 [YBL011W].
- 0.0030259 prot_P36148 [cytoplasm] + pmet_r_2309 [endoplasmic reticulum membrane] => coenzyme A [endoplasmic reticulum membrane] + 1-acyl-sn-glycerol 3-phosphate (16:1) [endoplasmic reticulum membrane]. glycerol-3-phosphate acyltransferase (16:1), ER membrane (No2), encoded by GPT2 [YKR067W].
- 0.0030259 prot_P32784 [cytoplasm] + pmet_r_2312 [endoplasmic reticulum membrane] => coenzyme A [endoplasmic reticulum membrane] + acylglycerone phosphate (16:0) [endoplasmic reticulum membrane]. dihydroxyacetone phosphate acyltransferase (16:0), ER membrane (No1), encoded by SCT1 [YBL011W].
- 0.0030259 prot_P36148 [cytoplasm] + pmet_r_2312 [endoplasmic reticulum membrane] => coenzyme A [endoplasmic reticulum membrane] + acylglycerone phosphate (16:0) [endoplasmic reticulum membrane]. dihydroxyacetone phosphate acyltransferase (16:0), ER membrane (No2), encoded by GPT2 [YKR067W].
- 0.0030259 prot_P32784 [cytoplasm] + pmet_r_2313 [endoplasmic reticulum membrane] => coenzyme A [endoplasmic reticulum membrane] + acylglycerone phosphate (16:1) [endoplasmic reticulum membrane]. dihydroxyacetone phosphate acyltransferase (16:1), ER membrane (No1), encoded by SCT1 [YBL011W].
- 0.0030259 prot_P36148 [cytoplasm] + pmet_r_2313 [endoplasmic reticulum membrane] => coenzyme A [endoplasmic reticulum membrane] + acylglycerone phosphate (16:1) [endoplasmic reticulum membrane]. dihydroxyacetone phosphate acyltransferase (16:1), ER membrane (No2), encoded by GPT2 [YKR067W].
- pmet_r_2333 [endoplasmic reticulum membrane] + 0.0037037 prot_P33333 [cytoplasm] => coenzyme A [endoplasmic reticulum membrane] + phosphatidate (1-16:0, 2-18:1) [endoplasmic reticulum membrane]. 1-acyl-sn-glycerol-3-phosphate acyltransferase (1-16:0, 2-18:1), ER membrane (No1), encoded by SLC1 [YDL052C].
- phosphatidate (1-16:0, 2-18:1) [endoplasmic reticulum membrane] => phosphatidate (1-16:0, 2-18:1) [mitochondrial membrane]. phosphatidate (1-16:0, 2-18:1) transport, ER membrane-mitochondrial membrane, no gene assigned.
- phosphatidate (1-16:0, 2-18:1) [mitochondrial membrane] => phosphatidate (1-16:0, 2-18:1) [endoplasmic reticulum membrane]. phosphatidate (1-16:0, 2-18:1) transport, ER membrane-mitochondrial membrane (reversible), no gene assigned.
- phosphatidate (1-16:0, 2-18:1) [endoplasmic reticulum membrane] => phosphatidate (1-16:0, 2-18:1) [Golgi membrane]. phosphatidate (1-16:0, 2-18:1) transport, ER membrane-Golgi membrane, no gene assigned.
- phosphatidate (1-16:0, 2-18:1) [Golgi membrane] => phosphatidate (1-16:0, 2-18:1) [endoplasmic reticulum membrane]. phosphatidate (1-16:0, 2-18:1) transport, ER membrane-Golgi membrane (reversible), no gene assigned.
- phosphatidate (1-16:0, 2-18:1) [endoplasmic reticulum membrane] => phosphatidate (1-16:0, 2-18:1) [vacuolar membrane]. phosphatidate (1-16:0, 2-18:1) transport, ER membrane-vacuolar membrane, no gene assigned.
- phosphatidate (1-16:0, 2-18:1) [vacuolar membrane] => phosphatidate (1-16:0, 2-18:1) [endoplasmic reticulum membrane]. phosphatidate (1-16:0, 2-18:1) transport, ER membrane-vacuolar membrane (reversible), no gene assigned.
- phosphatidate (1-16:0, 2-18:1) [endoplasmic reticulum membrane] => 0.67494 phosphatidate backbone [endoplasmic reticulum membrane] + 0.256429 C16:0 chain [cytoplasm] + 0.282467 C18:1 chain [cytoplasm]. phosphatidate (1-16:0, 2-18:1) [endoplasmic reticulum membrane] SLIME rxn, no gene assigned.
- phosphatidate backbone [endoplasmic reticulum membrane] => phosphatidate backbone [cytoplasm]. phosphatidate transport, no gene assigned.
- phosphatidate (1-16:0, 2-18:1) [endoplasmic reticulum membrane] => phosphatidate (1-16:0, 2-18:1) [lipid particle]. phosphatidate (1-16:0, 2-18:1) transport, lipid particle-ER membrane (reversible), no gene assigned.
- phosphatidate (1-16:0, 2-18:1) [lipid particle] => phosphatidate (1-16:0, 2-18:1) [endoplasmic reticulum membrane]. phosphatidate (1-16:0, 2-18:1) transport, lipid particle-ER membrane, no gene assigned.
- phosphatidate (1-16:0, 2-18:1) [endoplasmic reticulum membrane] => phosphatidate (1-16:0, 2-18:1) [cell envelope]. phosphatidate (1-16:0, 2-18:1) transport, cell envelope-ER membrane (reversible), no gene assigned.
- phosphatidate (1-16:0, 2-18:1) [cell envelope] => phosphatidate (1-16:0, 2-18:1) [endoplasmic reticulum membrane]. phosphatidate (1-16:0, 2-18:1) transport, cell envelope-ER membrane, no gene assigned.
- H2O [Golgi membrane] + phosphatidate (1-16:0, 2-18:1) [Golgi membrane] + 2.87346e-06 prot_Q04396 [cytoplasm] => phosphate [Golgi membrane] + diglyceride (1-16:0, 2-18:1) [Golgi membrane]. PA phosphatase (1-16:0, 2-18:1), Golgi membrane (No1), encoded by LPP1 [YDR503C].
- 8.23045e-06 prot_Q08548 [cytoplasm] + pmet_r_2333 [endoplasmic reticulum membrane] => coenzyme A [endoplasmic reticulum membrane] + phosphatidate (1-16:0, 2-18:1) [endoplasmic reticulum membrane]. 1-acyl-sn-glycerol-3-phosphate acyltransferase (1-16:0, 2-18:1), ER membrane (No2), encoded by ALE1 [YOR175C].
- 0.0037037 prot_P33333 [cytoplasm] + pmet_r_2335 [endoplasmic reticulum membrane] => coenzyme A [endoplasmic reticulum membrane] + phosphatidate (1-16:1, 2-18:1) [endoplasmic reticulum membrane]. 1-acyl-sn-glycerol-3-phosphate acyltransferase (1-16:1, 2-18:1), ER membrane (No1), encoded by SLC1 [YDL052C].
- phosphatidate (1-16:1, 2-18:1) [endoplasmic reticulum membrane] => phosphatidate (1-16:1, 2-18:1) [mitochondrial membrane]. phosphatidate (1-16:1, 2-18:1) transport, ER membrane-mitochondrial membrane, no gene assigned.
- phosphatidate (1-16:1, 2-18:1) [mitochondrial membrane] => phosphatidate (1-16:1, 2-18:1) [endoplasmic reticulum membrane]. phosphatidate (1-16:1, 2-18:1) transport, ER membrane-mitochondrial membrane (reversible), no gene assigned.
- phosphatidate (1-16:1, 2-18:1) [endoplasmic reticulum membrane] => phosphatidate (1-16:1, 2-18:1) [Golgi membrane]. phosphatidate (1-16:1, 2-18:1) transport, ER membrane-Golgi membrane, no gene assigned.
- phosphatidate (1-16:1, 2-18:1) [Golgi membrane] => phosphatidate (1-16:1, 2-18:1) [endoplasmic reticulum membrane]. phosphatidate (1-16:1, 2-18:1) transport, ER membrane-Golgi membrane (reversible), no gene assigned.
- phosphatidate (1-16:1, 2-18:1) [endoplasmic reticulum membrane] => phosphatidate (1-16:1, 2-18:1) [vacuolar membrane]. phosphatidate (1-16:1, 2-18:1) transport, ER membrane-vacuolar membrane, no gene assigned.
- phosphatidate (1-16:1, 2-18:1) [vacuolar membrane] => phosphatidate (1-16:1, 2-18:1) [endoplasmic reticulum membrane]. phosphatidate (1-16:1, 2-18:1) transport, ER membrane-vacuolar membrane (reversible), no gene assigned.
- phosphatidate (1-16:1, 2-18:1) [endoplasmic reticulum membrane] => 0.672924 phosphatidate backbone [endoplasmic reticulum membrane] + 0.254413 C16:1 chain [cytoplasm] + 0.282467 C18:1 chain [cytoplasm]. phosphatidate (1-16:1, 2-18:1) [endoplasmic reticulum membrane] SLIME rxn, no gene assigned.
- phosphatidate (1-16:1, 2-18:1) [endoplasmic reticulum membrane] => phosphatidate (1-16:1, 2-18:1) [lipid particle]. phosphatidate (1-16:1, 2-18:1) transport, lipid particle-ER membrane (reversible), no gene assigned.
- phosphatidate (1-16:1, 2-18:1) [lipid particle] => phosphatidate (1-16:1, 2-18:1) [endoplasmic reticulum membrane]. phosphatidate (1-16:1, 2-18:1) transport, lipid particle-ER membrane, no gene assigned.
- phosphatidate (1-16:1, 2-18:1) [endoplasmic reticulum membrane] => phosphatidate (1-16:1, 2-18:1) [cell envelope]. phosphatidate (1-16:1, 2-18:1) transport, cell envelope-ER membrane (reversible), no gene assigned.
- phosphatidate (1-16:1, 2-18:1) [cell envelope] => phosphatidate (1-16:1, 2-18:1) [endoplasmic reticulum membrane]. phosphatidate (1-16:1, 2-18:1) transport, cell envelope-ER membrane, no gene assigned.
- H2O [Golgi membrane] + phosphatidate (1-16:1, 2-18:1) [Golgi membrane] + 2.87346e-06 prot_Q04396 [cytoplasm] => phosphate [Golgi membrane] + diglyceride (1-16:1, 2-18:1) [Golgi membrane]. PA phosphatase (1-16:1, 2-18:1), Golgi membrane (No1), encoded by LPP1 [YDR503C].
- 8.23045e-06 prot_Q08548 [cytoplasm] + pmet_r_2335 [endoplasmic reticulum membrane] => coenzyme A [endoplasmic reticulum membrane] + phosphatidate (1-16:1, 2-18:1) [endoplasmic reticulum membrane]. 1-acyl-sn-glycerol-3-phosphate acyltransferase (1-16:1, 2-18:1), ER membrane (No2), encoded by ALE1 [YOR175C].
- 0.0037037 prot_P33333 [cytoplasm] + pmet_r_2337 [endoplasmic reticulum membrane] => coenzyme A [endoplasmic reticulum membrane] + phosphatidate (1-18:0, 2-18:1) [endoplasmic reticulum membrane]. 1-acyl-sn-glycerol-3-phosphate acyltransferase (1-18:0, 2-18:1), ER membrane (No1), encoded by SLC1 [YDL052C].
- phosphatidate (1-18:0, 2-18:1) [endoplasmic reticulum membrane] => phosphatidate (1-18:0, 2-18:1) [Golgi membrane]. phosphatidate (1-18:0, 2-18:1) transport, ER membrane-Golgi membrane, no gene assigned.
- phosphatidate (1-18:0, 2-18:1) [Golgi membrane] => phosphatidate (1-18:0, 2-18:1) [endoplasmic reticulum membrane]. phosphatidate (1-18:0, 2-18:1) transport, ER membrane-Golgi membrane (reversible), no gene assigned.
- phosphatidate (1-18:0, 2-18:1) [endoplasmic reticulum membrane] => phosphatidate (1-18:0, 2-18:1) [vacuolar membrane]. phosphatidate (1-18:0, 2-18:1) transport, ER membrane-vacuolar membrane, no gene assigned.
- phosphatidate (1-18:0, 2-18:1) [vacuolar membrane] => phosphatidate (1-18:0, 2-18:1) [endoplasmic reticulum membrane]. phosphatidate (1-18:0, 2-18:1) transport, ER membrane-vacuolar membrane (reversible), no gene assigned.
- phosphatidate (1-18:0, 2-18:1) [endoplasmic reticulum membrane] => 0.702993 phosphatidate backbone [endoplasmic reticulum membrane] + 0.284483 C18:0 chain [cytoplasm] + 0.282467 C18:1 chain [cytoplasm]. phosphatidate (1-18:0, 2-18:1) [endoplasmic reticulum membrane] SLIME rxn, no gene assigned.
- phosphatidate (1-18:0, 2-18:1) [endoplasmic reticulum membrane] => phosphatidate (1-18:0, 2-18:1) [lipid particle]. phosphatidate (1-18:0, 2-18:1) transport, lipid particle-ER membrane (reversible), no gene assigned.
- phosphatidate (1-18:0, 2-18:1) [lipid particle] => phosphatidate (1-18:0, 2-18:1) [endoplasmic reticulum membrane]. phosphatidate (1-18:0, 2-18:1) transport, lipid particle-ER membrane, no gene assigned.
- phosphatidate (1-18:0, 2-18:1) [endoplasmic reticulum membrane] => phosphatidate (1-18:0, 2-18:1) [cell envelope]. phosphatidate (1-18:0, 2-18:1) transport, cell envelope-ER membrane (reversible), no gene assigned.
- phosphatidate (1-18:0, 2-18:1) [cell envelope] => phosphatidate (1-18:0, 2-18:1) [endoplasmic reticulum membrane]. phosphatidate (1-18:0, 2-18:1) transport, cell envelope-ER membrane, no gene assigned.
- H2O [Golgi membrane] + phosphatidate (1-18:0, 2-18:1) [Golgi membrane] + 2.87346e-06 prot_Q04396 [cytoplasm] => phosphate [Golgi membrane] + diglyceride (1-18:0, 2-18:1) [Golgi membrane]. PA phosphatase (1-18:0, 2-18:1), Golgi membrane (No1), encoded by LPP1 [YDR503C].
- 8.23045e-06 prot_Q08548 [cytoplasm] + pmet_r_2337 [endoplasmic reticulum membrane] => coenzyme A [endoplasmic reticulum membrane] + phosphatidate (1-18:0, 2-18:1) [endoplasmic reticulum membrane]. 1-acyl-sn-glycerol-3-phosphate acyltransferase (1-18:0, 2-18:1), ER membrane (No2), encoded by ALE1 [YOR175C].
- 0.0037037 prot_P33333 [cytoplasm] + pmet_r_2339 [endoplasmic reticulum membrane] => coenzyme A [endoplasmic reticulum membrane] + phosphatidate (1-18:1, 2-18:1) [endoplasmic reticulum membrane]. 1-acyl-sn-glycerol-3-phosphate acyltransferase (1-18:1, 2-18:1), ER membrane (No1), encoded by SLC1 [YDL052C].
- phosphatidate (1-18:1, 2-18:1) [endoplasmic reticulum membrane] => phosphatidate (1-18:1, 2-18:1) [Golgi membrane]. phosphatidate (1-18:1, 2-18:1) transport, ER membrane-Golgi membrane, no gene assigned.
- phosphatidate (1-18:1, 2-18:1) [Golgi membrane] => phosphatidate (1-18:1, 2-18:1) [endoplasmic reticulum membrane]. phosphatidate (1-18:1, 2-18:1) transport, ER membrane-Golgi membrane (reversible), no gene assigned.
- phosphatidate (1-18:1, 2-18:1) [endoplasmic reticulum membrane] => phosphatidate (1-18:1, 2-18:1) [vacuolar membrane]. phosphatidate (1-18:1, 2-18:1) transport, ER membrane-vacuolar membrane, no gene assigned.
- phosphatidate (1-18:1, 2-18:1) [vacuolar membrane] => phosphatidate (1-18:1, 2-18:1) [endoplasmic reticulum membrane]. phosphatidate (1-18:1, 2-18:1) transport, ER membrane-vacuolar membrane (reversible), no gene assigned.
- phosphatidate (1-18:1, 2-18:1) [endoplasmic reticulum membrane] => 0.700978 phosphatidate backbone [endoplasmic reticulum membrane] + 0.564934 C18:1 chain [cytoplasm]. phosphatidate (1-18:1, 2-18:1) [endoplasmic reticulum membrane] SLIME rxn, no gene assigned.
- phosphatidate (1-18:1, 2-18:1) [endoplasmic reticulum membrane] => phosphatidate (1-18:1, 2-18:1) [lipid particle]. phosphatidate (1-18:1, 2-18:1) transport, lipid particle-ER membrane (reversible), no gene assigned.
- phosphatidate (1-18:1, 2-18:1) [lipid particle] => phosphatidate (1-18:1, 2-18:1) [endoplasmic reticulum membrane]. phosphatidate (1-18:1, 2-18:1) transport, lipid particle-ER membrane, no gene assigned.
- phosphatidate (1-18:1, 2-18:1) [endoplasmic reticulum membrane] => phosphatidate (1-18:1, 2-18:1) [cell envelope]. phosphatidate (1-18:1, 2-18:1) transport, cell envelope-ER membrane (reversible), no gene assigned.
- phosphatidate (1-18:1, 2-18:1) [cell envelope] => phosphatidate (1-18:1, 2-18:1) [endoplasmic reticulum membrane]. phosphatidate (1-18:1, 2-18:1) transport, cell envelope-ER membrane, no gene assigned.
- H2O [Golgi membrane] + phosphatidate (1-18:1, 2-18:1) [Golgi membrane] + 2.87346e-06 prot_Q04396 [cytoplasm] => phosphate [Golgi membrane] + diglyceride (1-18:1, 2-18:1) [Golgi membrane]. PA phosphatase (1-18:1, 2-18:1), Golgi membrane (No1), encoded by LPP1 [YDR503C].
- 8.23045e-06 prot_Q08548 [cytoplasm] + pmet_r_2339 [endoplasmic reticulum membrane] => coenzyme A [endoplasmic reticulum membrane] + phosphatidate (1-18:1, 2-18:1) [endoplasmic reticulum membrane]. 1-acyl-sn-glycerol-3-phosphate acyltransferase (1-18:1, 2-18:1), ER membrane (No2), encoded by ALE1 [YOR175C].
- 0.0037037 prot_P33333 [cytoplasm] + pmet_r_2340 [lipid particle] => coenzyme A [lipid particle] + phosphatidate (1-16:0, 2-18:1) [lipid particle]. 1-acyl-sn-glycerol-3-phosphate acyltransferase (1-16:0, 2-18:1), lipid particle (No1), encoded by SLC1 [YDL052C].
- pmet_r_2340 [lipid particle] + 2.25836e-05 prot_P36165 [cytoplasm] => coenzyme A [lipid particle] + phosphatidate (1-16:0, 2-18:1) [lipid particle]. 1-acyl-sn-glycerol-3-phosphate acyltransferase (1-16:0, 2-18:1), lipid particle (No2), encoded by TGL4 [YKR089C].
- pmet_r_2340 [lipid particle] + 2.25836e-05 prot_Q12043 [cytoplasm] => coenzyme A [lipid particle] + phosphatidate (1-16:0, 2-18:1) [lipid particle]. 1-acyl-sn-glycerol-3-phosphate acyltransferase (1-16:0, 2-18:1), lipid particle (No3), encoded by TGL5 [YOR081C].
- 0.0037037 prot_P33333 [cytoplasm] + pmet_r_2341 [lipid particle] => coenzyme A [lipid particle] + phosphatidate (1-16:1, 2-18:1) [lipid particle]. 1-acyl-sn-glycerol-3-phosphate acyltransferase (1-16:1, 2-18:1), lipid particle (No1), encoded by SLC1 [YDL052C].
- 2.25836e-05 prot_P36165 [cytoplasm] + pmet_r_2341 [lipid particle] => coenzyme A [lipid particle] + phosphatidate (1-16:1, 2-18:1) [lipid particle]. 1-acyl-sn-glycerol-3-phosphate acyltransferase (1-16:1, 2-18:1), lipid particle (No2), encoded by TGL4 [YKR089C].
- 2.25836e-05 prot_Q12043 [cytoplasm] + pmet_r_2341 [lipid particle] => coenzyme A [lipid particle] + phosphatidate (1-16:1, 2-18:1) [lipid particle]. 1-acyl-sn-glycerol-3-phosphate acyltransferase (1-16:1, 2-18:1), lipid particle (No3), encoded by TGL5 [YOR081C].
- 0.0037037 prot_P33333 [cytoplasm] + pmet_r_2342 [lipid particle] => coenzyme A [lipid particle] + phosphatidate (1-18:0, 2-18:1) [lipid particle]. 1-acyl-sn-glycerol-3-phosphate acyltransferase (1-18:0, 2-18:1), lipid particle (No1), encoded by SLC1 [YDL052C].
- 2.25836e-05 prot_P36165 [cytoplasm] + pmet_r_2342 [lipid particle] => coenzyme A [lipid particle] + phosphatidate (1-18:0, 2-18:1) [lipid particle]. 1-acyl-sn-glycerol-3-phosphate acyltransferase (1-18:0, 2-18:1), lipid particle (No2), encoded by TGL4 [YKR089C].
- 2.25836e-05 prot_Q12043 [cytoplasm] + pmet_r_2342 [lipid particle] => coenzyme A [lipid particle] + phosphatidate (1-18:0, 2-18:1) [lipid particle]. 1-acyl-sn-glycerol-3-phosphate acyltransferase (1-18:0, 2-18:1), lipid particle (No3), encoded by TGL5 [YOR081C].
- 0.0037037 prot_P33333 [cytoplasm] + pmet_r_2343 [lipid particle] => coenzyme A [lipid particle] + phosphatidate (1-18:1, 2-18:1) [lipid particle]. 1-acyl-sn-glycerol-3-phosphate acyltransferase (1-18:1, 2-18:1), lipid particle (No1), encoded by SLC1 [YDL052C].
- 2.25836e-05 prot_P36165 [cytoplasm] + pmet_r_2343 [lipid particle] => coenzyme A [lipid particle] + phosphatidate (1-18:1, 2-18:1) [lipid particle]. 1-acyl-sn-glycerol-3-phosphate acyltransferase (1-18:1, 2-18:1), lipid particle (No2), encoded by TGL4 [YKR089C].
- 2.25836e-05 prot_Q12043 [cytoplasm] + pmet_r_2343 [lipid particle] => coenzyme A [lipid particle] + phosphatidate (1-18:1, 2-18:1) [lipid particle]. 1-acyl-sn-glycerol-3-phosphate acyltransferase (1-18:1, 2-18:1), lipid particle (No3), encoded by TGL5 [YOR081C].
- 2.68998e-08 prot_P25628 [cytoplasm] + pmet_r_2368 [endoplasmic reticulum membrane] => coenzyme A [endoplasmic reticulum membrane] + triglyceride (1-16:0, 2-16:1, 3-16:0) [endoplasmic reticulum membrane]. diacylglycerol acyltransferase (1-16:0, 2-16:1, 3-16:0), ER membrane (No1), encoded by ARE1 [YCR048W].
- triglyceride (1-16:0, 2-16:1, 3-16:0) [endoplasmic reticulum membrane] => 0.80532 triglyceride backbone [endoplasmic reticulum membrane] + 0.512858 C16:0 chain [cytoplasm] + 0.254413 C16:1 chain [cytoplasm]. triglyceride (1-16:0, 2-16:1, 3-16:0) [endoplasmic reticulum membrane] SLIME rxn, no gene assigned.
- triglyceride backbone [endoplasmic reticulum membrane] => triglyceride backbone [cytoplasm]. triglyceride transport, ER membrane-cytoplasm, no gene assigned.
- triglyceride backbone [cytoplasm] => triglyceride backbone [endoplasmic reticulum membrane]. triglyceride transport, ER membrane-cytoplasm (reversible), no gene assigned.
- triglyceride (1-16:0, 2-16:1, 3-16:0) [endoplasmic reticulum membrane] => triglyceride (1-16:0, 2-16:1, 3-16:0) [lipid particle]. TAG (1-16:0, 2-16:1, 3-16:0) transport, ER membrane-lipid particle, no gene assigned.
- triglyceride (1-16:0, 2-16:1, 3-16:0) [lipid particle] => triglyceride (1-16:0, 2-16:1, 3-16:0) [endoplasmic reticulum membrane]. TAG (1-16:0, 2-16:1, 3-16:0) transport, ER membrane-lipid particle (reversible), no gene assigned.
- 2.68998e-08 prot_P53629 [cytoplasm] + pmet_r_2368 [endoplasmic reticulum membrane] => coenzyme A [endoplasmic reticulum membrane] + triglyceride (1-16:0, 2-16:1, 3-16:0) [endoplasmic reticulum membrane]. diacylglycerol acyltransferase (1-16:0, 2-16:1, 3-16:0), ER membrane (No2), encoded by ARE2 [YNR019W].
- pmet_r_2368 [endoplasmic reticulum membrane] + 0.000301932 prot_Q08650 [cytoplasm] => coenzyme A [endoplasmic reticulum membrane] + triglyceride (1-16:0, 2-16:1, 3-16:0) [endoplasmic reticulum membrane]. diacylglycerol acyltransferase (1-16:0, 2-16:1, 3-16:0), ER membrane (No3), encoded by DGA1 [YOR245C].
- 2.68998e-08 prot_P25628 [cytoplasm] + pmet_r_2369 [endoplasmic reticulum membrane] => coenzyme A [endoplasmic reticulum membrane] + triglyceride (1-16:0, 2-18:1, 3-16:0) [endoplasmic reticulum membrane]. diacylglycerol acyltransferase (1-16:0, 2-18:1, 3-16:0), ER membrane (No1), encoded by ARE1 [YCR048W].
- triglyceride (1-16:0, 2-18:1, 3-16:0) [endoplasmic reticulum membrane] => 0.833373 triglyceride backbone [endoplasmic reticulum membrane] + 0.512858 C16:0 chain [cytoplasm] + 0.282467 C18:1 chain [cytoplasm]. triglyceride (1-16:0, 2-18:1, 3-16:0) [endoplasmic reticulum membrane] SLIME rxn, no gene assigned.
- triglyceride (1-16:0, 2-18:1, 3-16:0) [endoplasmic reticulum membrane] => triglyceride (1-16:0, 2-18:1, 3-16:0) [lipid particle]. TAG (1-16:0, 2-18:1, 3-16:0) transport, ER membrane-lipid particle, no gene assigned.
- triglyceride (1-16:0, 2-18:1, 3-16:0) [lipid particle] => triglyceride (1-16:0, 2-18:1, 3-16:0) [endoplasmic reticulum membrane]. TAG (1-16:0, 2-18:1, 3-16:0) transport, ER membrane-lipid particle (reversible), no gene assigned.
- 2.68998e-08 prot_P53629 [cytoplasm] + pmet_r_2369 [endoplasmic reticulum membrane] => coenzyme A [endoplasmic reticulum membrane] + triglyceride (1-16:0, 2-18:1, 3-16:0) [endoplasmic reticulum membrane]. diacylglycerol acyltransferase (1-16:0, 2-18:1, 3-16:0), ER membrane (No2), encoded by ARE2 [YNR019W].
- 0.000301932 prot_Q08650 [cytoplasm] + pmet_r_2369 [endoplasmic reticulum membrane] => coenzyme A [endoplasmic reticulum membrane] + triglyceride (1-16:0, 2-18:1, 3-16:0) [endoplasmic reticulum membrane]. diacylglycerol acyltransferase (1-16:0, 2-18:1, 3-16:0), ER membrane (No3), encoded by DGA1 [YOR245C].
- 2.68998e-08 prot_P25628 [cytoplasm] + pmet_r_2370 [endoplasmic reticulum membrane] => coenzyme A [endoplasmic reticulum membrane] + triglyceride (1-16:1, 2-16:1, 3-16:0) [endoplasmic reticulum membrane]. diacylglycerol acyltransferase (1-16:1, 2-16:1, 3-16:0), ER membrane (No1), encoded by ARE1 [YCR048W].
- triglyceride (1-16:1, 2-16:1, 3-16:0) [endoplasmic reticulum membrane] => 0.803304 triglyceride backbone [endoplasmic reticulum membrane] + 0.256429 C16:0 chain [cytoplasm] + 0.508826 C16:1 chain [cytoplasm]. triglyceride (1-16:1, 2-16:1, 3-16:0) [endoplasmic reticulum membrane] SLIME rxn, no gene assigned.
- triglyceride (1-16:1, 2-16:1, 3-16:0) [endoplasmic reticulum membrane] => triglyceride (1-16:1, 2-16:1, 3-16:0) [lipid particle]. TAG (1-16:1, 2-16:1, 3-16:0) transport, ER membrane-lipid particle, no gene assigned.
- triglyceride (1-16:1, 2-16:1, 3-16:0) [lipid particle] => triglyceride (1-16:1, 2-16:1, 3-16:0) [endoplasmic reticulum membrane]. TAG (1-16:1, 2-16:1, 3-16:0) transport, ER membrane-lipid particle (reversible), no gene assigned.

Subsystem: Transport